One subsystem of Model Exported from COBRA Toolbox (hongzhonglu/yeast_GEM_multi_omics_analysis), a genome-scale metabolic model of Saccharomyces cerevisiae S288C: 4 reactions and 1 gene.

1. 4PP-IP5 pyrophosphorylation to 4,5-PP2-IP4
   4-diphospho-1D-myo-inositol pentakisphosphate + ATP + H+ → 4,5-bis(diphospho)-1D-myo-inositol tetrakisphosphate + ADP  (cytoplasm)
   Genes: KCS1 [YDR017C]
   Note: model.S(601,57) curated (PR #222) | model.S(610,57) curated (PR #222)

2. 5-diphosphoinositol-1,2,3,4,6-pentakisphosphate synthase
   ATP + myo-inositol hexakisphosphate → 5-diphospho-1D-myo-inositol pentakisphosphate + ADP  (cytoplasm)
   Genes: KCS1 [YDR017C]
   Note: model.S(601,66) curated (PR #222)

3. 6PP-IP5 pyrophosphorylation to 5,6-PP2-IP4
   6-diphospho-1D-myo-inositol pentakisphosphate + ATP + H+ → 5,6-bis(diphospho)-1D-myo-inositol tetrakisphosphate + ADP  (cytoplasm)
   Genes: KCS1 [YDR017C]
   Note: alternative MetaNetX ID MNXR112453 (PR #220) | alternative KEGG ID R08964 (PR #220) | model.S(601,76) curated (PR #222) | model.S(610,76) curated (PR #222)

4. diphosphoinositol-1,3,4,6-tetrakisphosphate synthase
   ATP + 2 H+ + myo-inositol 1,3,4,5,6-pentakisphosphate + 2 phosphate → 5,6-bis(diphospho)-1D-myo-inositol tetrakisphosphate + ADP + 2 H2O  (cytoplasm)
   Genes: KCS1 [YDR017C]
   Note: model.S(601,315) curated (PR #222)

Subsystem: Phosphatidylinositol signaling system